formaldehyde oxidation I in an organism or community that the file does not name
Subsystem of 376_genome (pavan-kumar-s/community_modelling), a genome-scale metabolic model of an organism or community that the file does not name. It holds 8 reactions and 3 genes.

1. D-glucose-6-phosphate aldose-ketose-isomerase, EC 5.3.1.9
   D-glucose-6-phosphate <-> D-fructose-6-phosphate  (cytosol)
   Genes: NODE_1_1776689_1775346

2. beta-D-Glucose 6-phosphate ketol-isomerase, EC 5.3.1.9
   beta-D-Glucose 6-phosphate <-> D-fructose-6-phosphate  (cytosol)
   Genes: NODE_1_1776689_1775346

3. D-glucose-6-phosphate:NADP+ 1-oxidoreductase, EC 1.1.1.49
   NADP + D-glucose-6-phosphate <-> H+ + NADPH + 6-phospho-D-glucono-1-5-lactone  (cytosol)
   Genes: NODE_4_400112_398682

4. 6-Phospho-D-glucono-1,5-lactone lactonohydrolase, EC 3.1.1.31
   H2O + 6-phospho-D-glucono-1-5-lactone -> H+ + 6-Phospho-D-gluconate  (cytosol)
   Genes: NODE_2_704681_705709

5. beta-D-Glucose-6-phosphate:NADP+ 1-oxoreductase, EC 1.1.1.49
   NADP + beta-D-Glucose 6-phosphate <-> H+ + NADPH + 6-phospho-D-glucono-1-5-lactone  (cytosol)
   Genes: NODE_4_400112_398682

6. D-glucose-6-phosphate:NADP+ 1-oxidoreductase, EC 1.1.1.49
   NADP + 6-O-phosphonato-alpha-D-glucopyranose <-> H+ + NADPH + 6-phospho-D-glucono-1-5-lactone  (cytosol)
   Genes: NODE_4_400112_398682

7. alpha-D-Glucose 6-phosphate ketol-isomerase, EC 5.3.1.9
   D-glucose-6-phosphate <-> beta-D-Glucose 6-phosphate  (cytosol)
   Genes: NODE_1_1776689_1775346

8. alpha-D-Glucose 6-phosphate ketol-isomerase, EC 5.3.1.9
   6-O-phosphonato-alpha-D-glucopyranose <-> 6-O-phosphonato-beta-D-fructofuranose  (cytosol)
   Genes: NODE_1_1776689_1775346